Leptolyngbya_sp.O-77 (paromita98/RECONSTRUCTION-OF-GENOME-SCALE-METABOLIC-MODEL): phenylethanol biosynthesis
Organism: an organism or community that the file does not name
35 reactions and 3 genes.

1. Ethanol:NAD+ oxidoreductase (rxn00543_c0), EC 1.1.1.1
   NAD + Ethanol <-> H+ + NADH + Acetaldehyde  (cytosol)
   Genes: NZ_AP017367_1_4647411_4644808

2. Glycerol:NAD+ oxidoreductase (rxn00763_c0), EC 1.1.1.1
   NAD + Glycerol <-> H+ + NADH + D-Glyceraldehyde  (cytosol)
   Genes: NZ_AP017367_1_4647411_4644808

3. Retinol:NAD+ oxidoreductase (rxn01530_c0), EC 1.1.1.1
   NAD + Retinol <-> H+ + NADH + Retinal  (cytosol)
   Genes: NZ_AP017367_1_4647411_4644808

4. Tryptamine:oxygen oxidoreductase(deaminating)(flavin-containing) (rxn01564_c0), EC 1.4.3.22
   H2O + O2 + Tryptamine -> NH3 + H2O2 + Indoleacetaldehyde  (cytosol)
   Genes: NZ_AP017367_1_2337807_2335879 or NZ_AP017367_1_3913643_3914974

5. Propane-1,3-diol:NAD+ 1-oxidoreductase (rxn01710_c0), EC 1.1.1.1
   H+ + NADH + Propanal <-> NAD + Optal  (cytosol)
   Genes: NZ_AP017367_1_4647411_4644808

6. Tyramine:oxygen oxidoreductase(deaminating)(flavin-containing) (rxn01715_c0), EC 1.4.3.21, 1.4.3.4, 1.4.3.9
   H2O + O2 + Tyramine -> NH3 + H2O2 + 4-Hydroxyphenylacetaldehyde  (cytosol)
   Genes: NZ_AP017367_1_2337807_2335879 or NZ_AP017367_1_3913643_3914974

7. 4-Hydroxyphenylethanol:NAD+ oxidoreductase (rxn02996_c0), EC 1.1.1.1
   NAD + Tyrosol <-> H+ + NADH + 4-Hydroxyphenylacetaldehyde  (cytosol)
   Genes: NZ_AP017367_1_4647411_4644808

8. Aminoacetone:oxygen oxidoreductase(deaminating)(flavin-containing) (rxn01833_c0), EC 1.4.3.21, 1.4.3.4, 1.4.3.9
   H2O + O2 + Aminoacetone -> NH3 + 2-Oxopropanal + H2O2  (cytosol)
   Genes: NZ_AP017367_1_2337807_2335879 or NZ_AP017367_1_3913643_3914974

9. 4-[(1R)-2-Amino-1-hydroxyethyl]-1,2-benzenediol:oxygen oxidoreductase(deaminating)(flavin-containing) (rxn01836_c0), EC 1.4.3.21, 1.4.3.4, 1.4.3.9
   H2O + O2 + Arterenol -> NH3 + H2O2 + 3,4-Dihydroxymandelaldehyde  (cytosol)
   Genes: NZ_AP017367_1_2337807_2335879 or NZ_AP017367_1_3913643_3914974

10. 3,4-Dihydroxyphenylethyleneglycol:NAD+ oxidoreductase (rxn03333_c0), EC 1.1.1.1
   NAD + 3,4-Dihydroxyphenylethyleneglycol <-> H+ + NADH + 3,4-Dihydroxymandelaldehyde  (cytosol)
   Genes: NZ_AP017367_1_4647411_4644808

11. Phenylethylalcohol:NAD+ oxidoreductase (rxn01902_c0), EC 1.1.1.1
   NAD + 2-phenylethanol <-> H+ + NADH + alpha-Tolualdehyde  (cytosol)
   Genes: NZ_AP017367_1_4647411_4644808

12. Phenethylamine:oxygen oxidoreductase (deaminating) (rxn01903_c0), EC 1.4.3.21, 1.4.3.4, 1.4.3.9
   H2O + O2 + Phenethylamine -> NH3 + H2O2 + alpha-Tolualdehyde  (cytosol)
   Genes: NZ_AP017367_1_2337807_2335879 or NZ_AP017367_1_3913643_3914974

13. 5-Hydroxytryptamine:oxygen oxidoreductase(deaminating)(flavin-containing) (rxn02081_c0), EC 1.4.3.21, 1.4.3.4, 1.4.3.9
   H2O + O2 + Serotonin -> NH3 + H2O2 + 5-Hydroxyindoleacetaldehyde  (cytosol)
   Genes: NZ_AP017367_1_2337807_2335879 or NZ_AP017367_1_3913643_3914974

14. 4-[(1R)-1-Hydroxy-2-(methylamino)ethyl]-1,2-benzenediol:oxygen oxidoreductase(deaminating)(flavin-containing) (rxn02087_c0), EC 1.4.3.21, 1.4.3.4, 1.4.3.9
   H2O + O2 + L-Adrenaline -> H2O2 + Methanamine + 3,4-Dihydroxymandelaldehyde  (cytosol)
   Genes: NZ_AP017367_1_2337807_2335879 or NZ_AP017367_1_3913643_3914974

15. N-Acetylputrescine:oxygen oxidoreductase(deaminating)(flavin-containing) (rxn02826_c0), EC 1.4.3.21, 1.4.3.4, 1.4.3.9
   H2O + O2 + N-Acetylputrescine -> NH3 + H2O2 + N4-Acetylaminobutanal  (cytosol)
   Genes: NZ_AP017367_1_2337807_2335879 or NZ_AP017367_1_3913643_3914974

16. 4-(2-Aminoethyl)-1,2-benzenediol:oxygen oxidoreductase(deaminating)(flavin-containing) (rxn02993_c0), EC 1.4.3.21, 1.4.3.4, 1.4.3.9
   H2O + O2 + Dopamine -> NH3 + H2O2 + Protocatechuatealdehyde  (cytosol)
   Genes: NZ_AP017367_1_2337807_2335879 or NZ_AP017367_1_3913643_3914974

17. N-Methylhistamine:oxygen oxidoreductase (deaminating) (copper-containing) (rxn03195_c0), EC 1.4.3.21, 1.4.3.4, 1.4.3.9
   H2O + O2 + 3-Methylhistamine -> NH3 + H2O2 + Methylimidazoleacetaldehyde  (cytosol)
   Genes: NZ_AP017367_1_2337807_2335879 or NZ_AP017367_1_3913643_3914974

18. rxn03282 (rxn03282_c0), EC 1.1.1.1
   NAD + 5beta-Cholestane-3alpha,7alpha,26-triol <-> H+ + NADH + 3alpha,7alpha-Dihydroxy-5beta-cholestan-26-al  (cytosol)
   Genes: NZ_AP017367_1_4647411_4644808

19. 3-Methoxytyramine:oxygen oxidoreductase (deaminating) (copper-containing) (rxn03342_c0), EC 1.4.3.21, 1.4.3.4, 1.4.3.9
   H2O + O2 + 3-Methoxytyramine -> NH3 + H2O2 + 3-Methoxy-4-hydroxyphenylacetaldehyde  (cytosol)
   Genes: NZ_AP017367_1_2337807_2335879 or NZ_AP017367_1_3913643_3914974

20. L-Normetanephrine:oxygen oxidoreductase (deaminating) (copper-containing) (rxn03345_c0), EC 1.4.3.21, 1.4.3.4, 1.4.3.9
   H2O + O2 + L-Normetanephrine -> NH3 + H2O2 + 3-Methoxy-4-hydroxyphenylglycolaldehyde  (cytosol)
   Genes: NZ_AP017367_1_2337807_2335879 or NZ_AP017367_1_3913643_3914974

21. L-Metanephrine:oxygen oxidoreductase (deaminating) (flavin-containing) (rxn03346_c0), EC 1.4.3.21, 1.4.3.4, 1.4.3.9
   H2O + O2 + L-Metanephrine -> H2O2 + Methanamine + 3-Methoxy-4-hydroxyphenylglycolaldehyde  (cytosol)
   Genes: NZ_AP017367_1_2337807_2335879 or NZ_AP017367_1_3913643_3914974

22. 3-Hydroxykynurenamine:oxygen oxidoreductase(deaminating)(flavin-containing) (rxn03358_c0), EC 1.4.3.21, 1.4.3.4, 1.4.3.9
   O2 + 3-Hydroxykynurenamine -> NH3 + H2O2 + Quinoline-4,8-diol  (cytosol)
   Genes: NZ_AP017367_1_2337807_2335879 or NZ_AP017367_1_3913643_3914974

23. 5-Hydroxykynurenamine:oxygen oxidoreductase(deaminating)(flavin-containing) (rxn03359_c0), EC 1.4.3.21, 1.4.3.4, 1.4.3.9
   O2 + 5-Hydroxykynurenamine -> NH3 + H2O2 + Quinoline-4,6-diol  (cytosol)
   Genes: NZ_AP017367_1_2337807_2335879 or NZ_AP017367_1_3913643_3914974

24. 3-Methylbutanol:NAD(P) oxidoreductase (rxn03955_c0), EC 1.1.1.1
   NAD + Isoamyl alcohol <-> H+ + NADH + 3-Methylbutanal  (cytosol)
   Genes: NZ_AP017367_1_4647411_4644808

25. 1-hydroxymethylnaphthalene:NAD+ oxidoreductase (rxn04726_c0), EC 1.1.1.1
   NAD + 1-Naphthalenemethanol <-> H+ + NADH + 1-Naphthaldehyde  (cytosol)
   Genes: NZ_AP017367_1_4647411_4644808

26. (2-naphthyl)methanol:NAD+ oxidoreductase (rxn04736_c0), EC 1.1.1.1
   NAD + (2-Naphthyl)methanol <-> H+ + NADH + 2-Naphthaldehyde  (cytosol)
   Genes: NZ_AP017367_1_4647411_4644808

27. Trichloroethanol:NAD+ oxidoreductase (rxn04908_c0), EC 1.1.1.1
   H+ + NADH + Chloral hydrate -> H2O + NAD + Trichloroethanol  (cytosol)
   Genes: NZ_AP017367_1_4647411_4644808

28. alcophosphamide:NAD+ oxidoreductase (rxn11809_c0), EC 1.1.1.1
   H+ + NADH + Aldophosphamide <-> NAD + Alcophosphamide  (cytosol)
   Genes: NZ_AP017367_1_4647411_4644808

29. 2-phenyl-1,3-propanediol monocarbamate:NAD+ oxidoreductase (rxn11834_c0), EC 1.1.1.1
   NAD + 2-Phenyl-1,3-propanediol monocarbamate <-> H+ + NADH + 3-Carbamoyl-2-phenylpropionaldehyde  (cytosol)
   Genes: NZ_AP017367_1_4647411_4644808

30. 4-hydroxy-5-phenyltetrahydro-1,3-oxazin-2-one:NAD+ oxidoreductase (rxn11838_c0), EC 1.1.1.1
   NAD + 4-Hydroxy-5-phenyltetrahydro-1,3-oxazin-2-one <-> H+ + NADH + 5-Phenyl-1,3-oxazinane-2,4-dione  (cytosol)
   Genes: NZ_AP017367_1_4647411_4644808

31. didemethylcitalopram:oxygen oxidoreductase(deaminating)(flavin-containing) (rxn11875_c0), EC 1.4.3.21, 1.4.3.4, 1.4.3.9
   H2O + O2 + Didemethylcitalopram -> NH3 + H2O2 + Citalopram aldehyde  (cytosol)
   Genes: NZ_AP017367_1_2337807_2335879 or NZ_AP017367_1_3913643_3914974

32. Citalopram:oxygen oxidoreductase(deaminating)(flavin-containing) (rxn12038_c0), EC 1.4.3.21, 1.4.3.4, 1.4.3.9
   H2O + O2 + Citalopram -> H2O2 + (CH3)2NH + Citalopram aldehyde  (cytosol)
   Genes: NZ_AP017367_1_2337807_2335879 or NZ_AP017367_1_3913643_3914974

33. Demethylcitalopram:oxygen oxidoreductase(deaminating)(flavin-containing) (rxn12039_c0), EC 1.4.3.21, 1.4.3.4, 1.4.3.9
   H2O + O2 + Demethylcitalopram -> H2O2 + Methanamine + Citalopram aldehyde  (cytosol)
   Genes: NZ_AP017367_1_2337807_2335879 or NZ_AP017367_1_3913643_3914974

34. trans-3-Chloro-2-propene-1-ol:NAD+ oxidoreductase (rxn14054_c0), EC 1.1.1.1
   NAD + trans-3-Chloro-2-propene-1-ol <-> H+ + NADH + 3-Chloroallyl aldehyde  (cytosol)
   Genes: NZ_AP017367_1_4647411_4644808

35. cis-3-Chloro-2-propene-1-ol:NAD+ oxidoreductase (rxn14089_c0), EC 1.1.1.1
   NAD + cis-3-Chloro-2-propene-1-ol <-> H+ + NADH + cis-3-Chloroallyl aldehyde  (cytosol)
   Genes: NZ_AP017367_1_4647411_4644808

Genes: NZ_AP017367_1_4647411_4644808, NZ_AP017367_1_2337807_2335879, NZ_AP017367_1_3913643_3914974